GCM_P1_P5 (itsamit/GCM): Exchange and demand reactions
Organism: an organism or community that the file does not name
107 reactions.

Boundary reactions, extracellular space, both ways: H+; Fumarate; Succinate; L-methionine; Pb; L-alanylglycine; ala-L-Thr-L; PPi; ala-L-glu-L; Salicin; Cd2+; Cbl; GLUM; D-Fructose; H2O; L-Glutamate; Na+; Cu2+; D-Mannitol; Cys-Gly; (R)-3-Hydroxybutanoate; L-Arginine; Ornithine; Maltose; Glycerol; Gly-Met; L-Methionine; Zn2+; fe3; ala-L-asp-L; Sucrose; Dulcose; Gly-Phe; Spermidine; Ferrichrome; D-Methionine; L-Aspartate; N-Acetyl-D-glucosamine; L-Alanine; Gly-Cys; Ursin; Putrescine; XAN; Gly-Gln; Riboflavin; Citrate; Sorbitol; Vitamin; D-Alanine; Mg; K+; D-Mannose; L-Lysine; Phosphate; Gly-Tyr; Sulfate; Mn2+; Co2+; L-Methionine; Hg2+; Ala-Leu; Aminoethanol; gly-asp-L; D-Glucose; Fe(III)dicitrate; TRHL; HYXN; gly-pro-L; H2S2O3; Gly-Leu; BIOT; O2; Vitamin B12; gly-glu-L; Ala-Gln; Uracil; L-Glutamine; met-L-ala-L; gly-asn-L; Ala-His; CELB; CO2; Ca2+; NH3; Cl-; Cellulose; Urea; ARSENOBETAINE; Ni2+; hexanesulfonate; ethanesulfonate; Taurine; Acetoacetate; Butyrate; L-Lactate; Isethionate; butanesulfonate; L-Proline; BET; L-Cysteate; MOPS; Sulfoacetate; Choline; methanesulfonate; Thiamin.

Boundary reactions, c0bsp, both ways: S-Adenosyl-4-methylthio-2-oxobutanoate.

Boundary reactions, cytosol, leaves the system: Biomass.